One subsystem of AGORA 1.03 Catenibacterium mitsuokai DSM 15897, a genome-scale metabolic model of Catenibacterium mitsuokai DSM 15897: 3 reactions and 3 genes.

- ATP + GTP → AMP + Guanosine 3-diphosphate 5-triphosphate + H+ in the cytosol. GTP diphosphokinase (EC 2.7.6.5), encoded by 451640.5.peg.648 or 451640.5.peg.766.
- ATP + Riboflavin → ADP + FMN + H+ in the cytosol. Riboflavin Kinase (EC 2.7.1.26), encoded by 451640.5.peg.100.
- ATP + FMN + H+ → FAD + Diphosphate in the cytosol. FMN Adenylyltransferase (EC 2.7.7.2), encoded by 451640.5.peg.100.

Genes: 451640.5.peg.100, 451640.5.peg.648, 451640.5.peg.766

Subsystem: Vitamin B2 metabolism